One subsystem of 73030.0 (lanl/friendlyNets), a genome-scale metabolic model of Dechloromonas agitata: 90 reactions and 113 genes.
The model file names no subsystems; reactions are grouped by the subsystem or pathway that their identifiers have in BiGG, VMH, KEGG or MetaCyc, so a group may be only a fragment of its pathway.

1. Transport of dicarboxylates, extracellular, EC 2.A.56.-.-
   H+ [extracellular space] + Fumarate [extracellular space] <-> Fumarate [cytosol] + H+ [cytosol]
   Genes: MBF1164311.1

2. nitrite transport in via proton symport, reversible
   Nitrite [extracellular space] + H+ [extracellular space] <-> Nitrite [cytosol] + H+ [cytosol]
   Genes: MBF1163464.1 or MBF1163465.1

3. Nitrate reductase (Menaquinol-8) (periplasm)
   Nitrate [cytosol] + 2 H+ [cytosol] + Menaquinol 8 [cytosol] <-> H2O [cytosol] + 2 H+ [extracellular space] + Nitrite [cytosol] + Menaquinone 8 [cytosol]
   Genes: MBF1165943.1 or MBF1164774.1 or (MBF1163468.1 and MBF1163467.1 and MBF1163469.1 and MBF1163466.1)

4. Nitrate reductase cytochrome-c type (2 protons translocated)
   Cytochrome-C-red [cytosol] + 3 H+ [extracellular space] + Nitrate [cytosol] <-> Cytochrome-C-ox [cytosol] + H2O [cytosol] + Nitrite [cytosol]
   Genes: MBF1164775.1 or MBF1165943.1 or MBF1164774.1 or MBF1164540.1 or MBF1164539.1 or MBF1165138.1 or MBF1164552.1 or MBF1163467.1 or MBF1165137.1 or MBF1164553.1 or MBF1163466.1 or MBF1163468.1 or MBF1164541.1 or MBF1163469.1

5. Transport of succinate, extracellular, EC 2.A.56.-.-
   Succinate [extracellular space] + H+ [extracellular space] <-> Succinate [cytosol] + H+ [cytosol]
   Genes: MBF1164311.1

6. 4-Hydroxybenzoate transport via proton symport
   4-Hydroxybenzoate [extracellular space] + H+ [extracellular space] <-> 4-Hydroxybenzoate [cytosol] + H+ [cytosol]
   Genes: MBF1163923.1

7. Lead (Pb+2) ABC transporter
   Pb [cytosol] + H2O [cytosol] + ATP [cytosol] -> Pb [extracellular space] + ADP [cytosol] + Phosphate [cytosol] + H+ [cytosol]
   Genes: MBF1166458.1 or MBF1165692.1 or MBF1166497.1 or MBF1165180.1 or MBF1164288.1

8. phosphate ABC transporter permease protein
   PPi [cytosol] + H+ [cytosol] -> PPi [extracellular space] + H+ [extracellular space]
   Genes: MBF1165812.1

9. salicin transport via PEP:Pyr PTS
   Phosphoenolpyruvate [cytosol] + Salicin [extracellular space] <-> Salicin-6P [cytosol] + Pyruvate [cytosol]
   Genes: MBF1165257.1 or MBF1165828.1

10. D-glucosamine transport via PEP:Pyr PTS
   GLUM [extracellular space] + Phosphoenolpyruvate [cytosol] <-> D-Glucosamine phosphate [cytosol] + Pyruvate [cytosol]
   Genes: MBF1165257.1 or MBF1165828.1

11. D-fructose transport via PEP:Pyr PTS
   D-Fructose [extracellular space] + Phosphoenolpyruvate [cytosol] <-> D-fructose-1-phosphate [cytosol] + Pyruvate [cytosol]
   Genes: MBF1165257.1 or MBF1165828.1

12. mannitol transport via PEP:Pyr PTS
   D-Mannitol [extracellular space] + Phosphoenolpyruvate [cytosol] <-> D-mannitol-1-phosphate [cytosol] + Pyruvate [cytosol]
   Genes: MBF1165257.1 or MBF1165828.1

13. maltose transport via PEP:Pyr PTS
   Maltose [extracellular space] + Phosphoenolpyruvate [cytosol] <-> maltose-6-phosphate [cytosol] + Pyruvate [cytosol]
   Genes: MBF1165257.1 or MBF1165828.1

14. sucrose transport via PEP:Pyr PTS
   Sucrose [extracellular space] + Phosphoenolpyruvate [cytosol] <-> 6-Phosphosucrose [cytosol] + Pyruvate [cytosol]
   Genes: MBF1165257.1 or MBF1165828.1

15. Galactitol transport via PEP:Pyr PTS
   Dulcose [extracellular space] + Phosphoenolpyruvate [cytosol] <-> Galactitol 1-phosphate [cytosol] + Pyruvate [cytosol]
   Genes: MBF1165257.1 or MBF1165828.1

16. N-Acetyl-D-glucosamine transport via PEP:Pyr PTS
   N-Acetyl-D-glucosamine [extracellular space] + Phosphoenolpyruvate [cytosol] <-> N-Acetyl-D-glucosamine 6-phosphate [cytosol] + Pyruvate [cytosol]
   Genes: MBF1165257.1 or MBF1165828.1

17. arbutin transport via PEP:Pyr PTS
   Ursin [extracellular space] + Phosphoenolpyruvate [cytosol] <-> Arbutin-6P [cytosol] + Pyruvate [cytosol]
   Genes: MBF1165257.1 or MBF1165828.1

18. D-sorbitol transport via PEP:Pyr PTS (periplasm)
   Sorbitol [extracellular space] + Phosphoenolpyruvate [cytosol] <-> Sorbitol 6-phosphate [cytosol] + Pyruvate [cytosol]
   Genes: MBF1165257.1 or MBF1165828.1

19. D-mannose transport via PEP:Pyr PTS
   D-Mannose [extracellular space] + Phosphoenolpyruvate [cytosol] <-> D-mannose-6-phosphate [cytosol] + Pyruvate [cytosol]
   Genes: MBF1165257.1 or MBF1165828.1

20. D-glucose transport via PEP:Pyr PTS
   D-Glucose [extracellular space] + Phosphoenolpyruvate [cytosol] <-> D-glucose-6-phosphate [cytosol] + Pyruvate [cytosol]
   Genes: MBF1165829.1 or MBF1165257.1 or MBF1165828.1 or MBF1165830.1

21. trehalose transport via PEP:Pyr PTS
   TRHL [extracellular space] + Phosphoenolpyruvate [cytosol] <-> Trehalose 6-phosphate [cytosol] + Pyruvate [cytosol]
   Genes: MBF1165257.1 or MBF1165828.1

22. Cadmium-translocating P-type ATPase, EC 3.6.3.3, 3.6.3.46, 3.A.3.-.-
   Cd2+ [cytosol] + H2O [cytosol] + ATP [cytosol] -> Cd2+ [extracellular space] + ADP [cytosol] + Phosphate [cytosol] + H+ [cytosol]
   Genes: MBF1166458.1 or MBF1165692.1 or MBF1166497.1 or MBF1165180.1 or MBF1164288.1

23. cadminum transport out via antiport
   H+ [extracellular space] + K+ [extracellular space] + Cd2+ [cytosol] <-> H+ [cytosol] + K+ [cytosol] + Cd2+ [extracellular space]
   Genes: MBF1165167.1

24. Cob(1)alamin transport via ABC system (periplasm), EC 3.6.3.33
   Cbl [extracellular space] + H2O [cytosol] + ATP [cytosol] -> Cbl [cytosol] + ADP [cytosol] + Phosphate [cytosol] + H+ [cytosol]
   Genes: MBF1163622.1 or MBF1164157.1 or MBF1165345.1 or MBF1164387.1

25. INSt2r
   Inosine [extracellular space] + H+ [extracellular space] <-> Inosine [cytosol] + H+ [cytosol]
   Genes: MBF1164026.1

26. ATP phosphohydrolase (glycerol-3-phosphate-importing), EC 3.6.3.20, 7.6.2.j
   Glycerol-3-phosphate [extracellular space] + H2O [cytosol] + ATP [cytosol] -> ADP [cytosol] + Phosphate [cytosol] + H+ [cytosol] + Glycerol-3-phosphate [cytosol]
   Genes: MBF1164009.1

27. Na+/glutamate symport
   L-Glutamate [extracellular space] + Na+ [extracellular space] <-> Na+ [cytosol] + L-Glutamate [cytosol]
   Genes: MBF1166514.1 or MBF1166452.1 or MBF1165838.1

28. GLUt2
   L-Glutamate [extracellular space] + H+ [extracellular space] <-> L-Glutamate [cytosol] + H+ [cytosol]
   Genes: MBF1166452.1 or MBF1165838.1

29. Transport of cytidine, extracellular
   Cytidine [extracellular space] + H+ [extracellular space] <-> Cytidine [cytosol] + H+ [cytosol]
   Genes: MBF1164026.1

30. NAD(P) transhydrogenase (periplasm), EC 1.6.1.1
   NADH [cytosol] + NADP [cytosol] + 2 H+ [extracellular space] <-> NAD [cytosol] + NADPH [cytosol] + 2 H+ [cytosol]
   Genes: MBF1163568.1 or MBF1163570.1 or MBF1163569.1

31. nonpolar-amino-acid-transporting ATPase, EC 3.6.3.22
   L-Leucine [extracellular space] + H2O [cytosol] + ATP [cytosol] -> L-Leucine [cytosol] + ADP [cytosol] + Phosphate [cytosol] + H+ [cytosol]
   Genes: MBF1164451.1 or MBF1163659.1 or MBF1164634.1 or MBF1163747.1 or MBF1163658.1 or MBF1164450.1 or MBF1165064.1 or MBF1165067.1 or MBF1164447.1 or MBF1164449.1 or MBF1165065.1 or MBF1165066.1 or MBF1164448.1 or MBF1164850.1 or MBF1165575.1

32. Transport of thymidine, extracellular
   Thymidine [extracellular space] + H+ [extracellular space] <-> Thymidine [cytosol] + H+ [cytosol]
   Genes: MBF1164026.1

33. chromate transport out via proton antiport, EC 2.A.51.-.-
   chromate [cytosol] + H+ [extracellular space] <-> chromate [extracellular space] + H+ [cytosol]
   Genes: MBF1165236.1 or MBF1165237.1

34. Ammonia transport via diffusion
   NH3 [extracellular space] <-> NH3 [cytosol]
   Genes: MBF1165101.1 or MBF1163450.1 or MBF1164061.1

35. nickel transport via ABC system, EC 3.6.3.24, 7.2.2.i
   Ni2+ [extracellular space] + H2O [cytosol] + ATP [cytosol] -> Ni2+ [cytosol] + ADP [cytosol] + Phosphate [cytosol] + H+ [cytosol]
   Genes: MBF1163965.1 or MBF1165896.1 or MBF1165894.1 or MBF1163962.1 or MBF1163963.1 or MBF1165895.1 or MBF1163964.1 or MBF1164476.1

36. potassium irreversible transport via proton symporter, EC 2.A.37.-.-
   K+ [extracellular space] + H+ [extracellular space] <-> K+ [cytosol] + H+ [cytosol]
   Genes: MBF1165454.1 or MBF1163424.1 or MBF1163425.1

37. phosphate-transporting ATPase, EC 3.6.3.27, 3.A.1.7.-, 7.3.2.1
   Phosphate [extracellular space] + H2O [cytosol] + ATP [cytosol] -> ADP [cytosol] + 2 Phosphate [cytosol] + H+ [cytosol]
   Genes: MBF1165009.1 or MBF1165007.1 or MBF1165870.1 or MBF1165714.1 or MBF1165951.1 or MBF1165008.1 or MBF1165010.1

38. cytochrome oxidase bo3 (ubiquinol-8: 2.5 protons)
   Ubiquinol-8 [cytosol] + 0.5 O2 [cytosol] + 2.5 H+ [cytosol] -> H2O [cytosol] + 2.5 H+ [extracellular space] + Ubiquinone-8 [cytosol]
   Genes: (MBF1165826.1 or MBF1164139.1) and (MBF1165947.1 or MBF1165827.1)

39. Transport of deoxyadenosine, extracellular
   Deoxyadenosine [extracellular space] + H+ [extracellular space] <-> Deoxyadenosine [cytosol] + H+ [cytosol]
   Genes: MBF1164026.1

40. Uridine permease
   Uridine [extracellular space] + H+ [extracellular space] <-> H+ [cytosol] + Uridine [cytosol]
   Genes: MBF1164026.1

41. Hexadecanoate transport via proton symport
   Palmitate [extracellular space] + H+ [extracellular space] <-> Palmitate [cytosol] + H+ [cytosol]
   Genes: MBF1163523.1 or MBF1164723.1

42. Aspartate-H+ symport
   L-Aspartate [extracellular space] + H+ [extracellular space] <-> L-Aspartate [cytosol] + H+ [cytosol]
   Genes: MBF1166452.1 or MBF1165838.1

43. formate dehydrogenase (quinone-8: 2 protons), EC 1.2.2.1
   Formate [cytosol] + 3 H+ [cytosol] + Ubiquinone-8 [cytosol] -> CO2 [cytosol] + 2 H+ [extracellular space] + Ubiquinol-8 [cytosol]
   Genes: MBF1164744.1 and MBF1164745.1 and MBF1164743.1

44. Heme transport via ABC system
   Heme [extracellular space] + H2O [cytosol] + ATP [cytosol] -> Heme [cytosol] + ADP [cytosol] + Phosphate [cytosol] + H+ [cytosol]
   Genes: MBF1163480.1 or MBF1163478.1 or MBF1163481.1 or MBF1163479.1

45. Inorganic phosphate transporter, EC 2.A.20.-.-
   Phosphate [cytosol] + H+ [cytosol] -> Phosphate [extracellular space] + H+ [extracellular space]
   Genes: MBF1165812.1

46. sulfate-transporting ATPase, EC 3.6.3.25
   Sulfate [extracellular space] + H2O [cytosol] + ATP [cytosol] -> ADP [cytosol] + Phosphate [cytosol] + Sulfate [cytosol] + H+ [cytosol]
   Genes: MBF1165722.1 and MBF1165721.1 and (MBF1165893.1 or MBF1165720.1) and (MBF1165723.1 or MBF1165118.1)

47. sulfate transport in via proton symport, EC 2.A.53.-.-
   Sulfate [extracellular space] + H+ [extracellular space] <-> Sulfate [cytosol] + H+ [cytosol]
   Genes: MBF1164622.1

48. Proton sodium antiport
   H+ [cytosol] + Na+ [extracellular space] <-> H+ [extracellular space] + Na+ [cytosol]
   Genes: MBF1163709.1 or MBF1164661.1 or MBF1163709.1 or MBF1164661.1

49. Tetradecanoate transport via proton symport
   Myristic acid [extracellular space] + H+ [extracellular space] <-> Myristic acid [cytosol] + H+ [cytosol]
   Genes: MBF1163523.1 or MBF1164723.1

50. Guanosine ion-coupled transport
   Guanosine [extracellular space] + H+ [extracellular space] <-> H+ [cytosol] + Guanosine [cytosol]
   Genes: MBF1164026.1

51. Mercury (Hg+2) ABC transporter (periplasm)
   Hg2+ [cytosol] + H2O [cytosol] + ATP [cytosol] -> Hg2+ [extracellular space] + ADP [cytosol] + Phosphate [cytosol] + H+ [cytosol]
   Genes: MBF1166458.1 or MBF1165692.1 or MBF1166497.1 or MBF1165180.1 or MBF1164288.1

52. nitrate transport in via proton symport
   Nitrate [extracellular space] + H+ [extracellular space] <-> H+ [cytosol] + Nitrate [cytosol]
   Genes: MBF1163464.1 or MBF1163465.1

53. Nitrate reductase (Ubiquinol-8) (periplasm), EC 1.7.99.4
   2 H+ [cytosol] + Nitrate [cytosol] + Ubiquinol-8 [cytosol] -> H2O [cytosol] + 2 H+ [extracellular space] + Nitrite [cytosol] + Ubiquinone-8 [cytosol]
   Genes: MBF1165943.1 or (MBF1163468.1 and MBF1163467.1 and MBF1163469.1 and MBF1163466.1) or (MBF1164540.1 and (MBF1165137.1 or MBF1164553.1) and (MBF1165138.1 or MBF1164552.1) and MBF1164539.1)

54. Nitrate reductase (Ubiquinol-8), EC 1.7.99.4
   H+ [extracellular space] + Nitrate [cytosol] + Ubiquinol-8 [cytosol] -> H2O [cytosol] + Nitrite [cytosol] + Ubiquinone-8 [cytosol]

55. phosphate transport in/out via three Na+ symporter, EC 2.A.58.-.-
   Phosphate [extracellular space] + 3 Na+ [extracellular space] <-> Phosphate [cytosol] + 3 Na+ [cytosol]
   Genes: MBF1166107.1

56. cytochrome oxidase bd (menaquinol-8: 2 protons) (periplasm)
   0.5 O2 [cytosol] + 2 H+ [cytosol] + Menaquinol 8 [cytosol] -> H2O [cytosol] + 2 H+ [extracellular space] + Menaquinone 8 [cytosol]
   Genes: MBF1165947.1 or MBF1165827.1 or MBF1165826.1 or MBF1164139.1

57. cytochrome-c oxidase (H+/e- = 2), EC 1.9.3.1
   0.5 O2 [cytosol] + 6 H+ [cytosol] + 2 Cytochrome c2+ [cytosol] -> H2O [cytosol] + 4 H+ [extracellular space] + 2 Cytochrome c3+ [cytosol]
   Genes: MBF1165967.1

58. thiosulfate transport via ABC system, EC 3.6.3.25, 7.3.2.d
   H2S2O3 [extracellular space] + H2O [cytosol] + ATP [cytosol] -> ADP [cytosol] + Phosphate [cytosol] + H+ [cytosol] + H2S2O3 [cytosol]
   Genes: MBF1165893.1 or MBF1165720.1 or MBF1165723.1 or MBF1165118.1

59. nonpolar-amino-acid-transporting ATPase, EC 3.6.3.22
   L-Isoleucine [extracellular space] + H2O [cytosol] + ATP [cytosol] -> ADP [cytosol] + Phosphate [cytosol] + H+ [cytosol] + L-Isoleucine [cytosol]
   Genes: MBF1164450.1 or MBF1165064.1 or MBF1165067.1 or MBF1164447.1 or MBF1164449.1 or MBF1165065.1 or MBF1165066.1 or MBF1164448.1 or MBF1164850.1 or MBF1165575.1

60. Vitamin ABC transport
   Vitamin B12 [extracellular space] + H2O [cytosol] + ATP [cytosol] -> Vitamin B12 [cytosol] + ADP [cytosol] + Phosphate [cytosol] + H+ [cytosol]
   Genes: MBF1165345.1 or MBF1164387.1

61. nonpolar-amino-acid-transporting ATPase, EC 3.6.3.22
   L-Valine [extracellular space] + H2O [cytosol] + ATP [cytosol] -> ADP [cytosol] + Phosphate [cytosol] + H+ [cytosol] + L-Valine [cytosol]
   Genes: MBF1164450.1 or MBF1165064.1 or MBF1165067.1 or MBF1164447.1 or MBF1164449.1 or MBF1165065.1 or MBF1165066.1 or MBF1164448.1 or MBF1164850.1 or MBF1165575.1

62. Octadecanoate transport via proton symport
   ocdca [extracellular space] + H+ [extracellular space] <-> H+ [cytosol] + ocdca [cytosol]
   Genes: MBF1163523.1 or MBF1164723.1

63. Potassium uptake, EC 1.A.1.-.-
   K+ [extracellular space] <-> K+ [cytosol]
   Genes: MBF1163878.1

64. adenine transport in via proton symport
   Adenine [extracellular space] + H+ [extracellular space] <-> Adenine [cytosol] + H+ [cytosol]
   Genes: MBF1164026.1

65. Adenosylcobalamin transport via ABC system (periplasm), EC 3.6.3.33
   Calomide [extracellular space] + H2O [cytosol] + ATP [cytosol] -> ADP [cytosol] + Phosphate [cytosol] + H+ [cytosol] + Calomide [cytosol]
   Genes: MBF1165345.1 or MBF1164387.1

66. H2Ot5
   H2O [cytosol] -> H2O [extracellular space]

67. ATP phosphohydrolase (ferric-ion-transporting), EC 3.6.3.30, 7.2.2.e
   fe3 [extracellular space] + H2O [cytosol] + ATP [cytosol] -> ADP [cytosol] + Phosphate [cytosol] + H+ [cytosol] + fe3 [cytosol]

68. O2 transport via diffusion
   O2 [extracellular space] <-> O2 [cytosol]

69. CO2 transporter via diffusion
   CO2 [extracellular space] <-> CO2 [cytosol]

70. calcium transport in/out via proton antiporter, EC 2.A.19.-.-
   Ca2+ [extracellular space] + H+ [cytosol] -> Ca2+ [cytosol] + H+ [extracellular space]

71. Trimetaphosphate transport in via proton symport
   H+ [extracellular space] + Thiamine phosphate [extracellular space] -> H+ [cytosol] + Thiamine phosphate [cytosol]

72. manganese transport in via proton symport, EC 2.A.55.-.-
   Mn2+ [extracellular space] + H+ [extracellular space] -> Mn2+ [cytosol] + H+ [cytosol]

73. Biotin ABC transporter
   H2O [cytosol] + ATP [cytosol] + BIOT [extracellular space] -> ADP [cytosol] + Phosphate [cytosol] + H+ [cytosol] + BIOT [cytosol]

74. 1,2 diacylglycerol transport via flipping (periplasm to cytoplasm, n-C18:0)
   1,2-Diacyl-sn-glycerol dioctadecanoyl [extracellular space] -> 1,2-Diacyl-sn-glycerol dioctadecanoyl [cytosol]

75. Reduced glutathione via ABC system (periplasm), EC 7.4.2.i
   H2O [cytosol] + ATP [cytosol] + GSH [extracellular space] -> ADP [cytosol] + Phosphate [cytosol] + GSH [cytosol] + H+ [cytosol]

76. 2-Aminoethylphosphonate transport via ABC system
   H2O [cytosol] + ATP [cytosol] + Ciliatine [extracellular space] -> Ciliatine [cytosol] + ADP [cytosol] + Phosphate [cytosol] + H+ [cytosol]

77. Chloride/proton antiport
   H+ [cytosol] + 2 Cl- [extracellular space] -> H+ [extracellular space] + 2 Cl- [cytosol]

78. TRANS-RXNBWI-115525
   H+ [cytosol] + fe3 [extracellular space] -> H+ [extracellular space] + fe3 [cytosol]

79. Transport of Fe2+
   H+ [extracellular space] + Fe2+ [extracellular space] -> H+ [cytosol] + Fe2+ [cytosol]

80. Copper transport via ABC system
   Cu2+ [extracellular space] + H2O [cytosol] + ATP [cytosol] -> Cu2+ [cytosol] + ADP [cytosol] + Phosphate [cytosol] + H+ [cytosol]
   Genes: MBF1166458.1 or MBF1163649.1 or MBF1165692.1 or MBF1166497.1 or MBF1165180.1 or MBF1164288.1

81. Copper-transporting ATPase, EC 3.6.3.-, 3.6.3.4, 3.A.3.-.-
   H2O [cytosol] + ATP [cytosol] + Cu2+ [cytosol] -> ADP [cytosol] + Phosphate [cytosol] + Cu2+ [extracellular space] + H+ [cytosol]
   Genes: MBF1166458.1 or MBF1163649.1 or MBF1165692.1 or MBF1166497.1 or MBF1165180.1 or MBF1164288.1

82. zinc transport via ABC system, EC 3.A.1.15.-, 7.2.2.s
   Zn2+ [extracellular space] + H2O [cytosol] + ATP [cytosol] -> Zn2+ [cytosol] + ADP [cytosol] + Phosphate [cytosol] + H+ [cytosol]
   Genes: MBF1164948.1 or MBF1164949.1 or MBF1164947.1

83. ZN2t4
   Zn2+ [cytosol] + H+ [extracellular space] + K+ [extracellular space] <-> Zn2+ [extracellular space] + H+ [cytosol] + K+ [cytosol]
   Genes: MBF1165167.1

84. Cobalt-ABC transport
   Co2+ [extracellular space] + H2O [cytosol] + ATP [cytosol] -> ADP [cytosol] + Phosphate [cytosol] + H+ [cytosol] + Co2+ [cytosol]
   Genes: MBF1163618.1 or MBF1163616.1 or MBF1163615.1 or MBF1163617.1

85. cobalt (Co+2) transport via diffusion (extracellular to periplasm)
   Co2+ [cytosol] <-> Co2+ [extracellular space]
   Genes: MBF1164488.1

86. magnesium transport in/out via permease (no H+), EC 1.A.35.-.-
   Mg [cytosol] <-> Mg [extracellular space]
   Genes: MBF1164488.1

87. Mg2+-importing ATPase, EC 3.6.3.2, 7.2.2.m
   H2O [cytosol] + ATP [cytosol] + Mg [extracellular space] -> ADP [cytosol] + Phosphate [cytosol] + H+ [cytosol] + Mg [cytosol]

88. magnesium (Mg+2) transport in/out via proton antiport (periplasm)
   2 H+ [cytosol] + Mg [extracellular space] -> 2 H+ [extracellular space] + Mg [cytosol]

89. cytochrome-aa oxidase (2 protons translocated)
   cytochrome-aa-red [cytosol] + 0.5 O2 [cytosol] + 4 H+ [cytosol] -> cytochrome-aa-ox [cytosol] + H2O [cytosol] + 2 H+ [extracellular space]

90. cytochrome-aa reductase (menaquinol: 2 protons)
   Menaquinol 8 [cytosol] + cytochrome-aa-ox [cytosol] -> 2 H+ [extracellular space] + Menaquinone 8 [cytosol] + cytochrome-aa-red [cytosol]

Genes: MBF1164311.1, MBF1163464.1, MBF1163465.1, MBF1163923.1, MBF1166458.1, MBF1165692.1, MBF1166497.1, MBF1165180.1, MBF1164288.1, MBF1165812.1, MBF1165257.1, MBF1165828.1, MBF1163622.1, MBF1164157.1, MBF1165345.1, MBF1164387.1, MBF1164026.1, MBF1164009.1, MBF1166514.1, MBF1166452.1, MBF1165838.1, MBF1163649.1, MBF1163568.1, MBF1163570.1, MBF1163569.1, MBF1164451.1, MBF1163659.1, MBF1164634.1, MBF1163747.1, MBF1163658.1, MBF1164450.1, MBF1165064.1, MBF1165067.1, MBF1164447.1, MBF1164449.1, MBF1165065.1, MBF1165066.1, MBF1164448.1, MBF1164850.1, MBF1165575.1, MBF1165236.1, MBF1165237.1, MBF1165101.1, MBF1163450.1, MBF1164061.1, MBF1163965.1, MBF1165896.1, MBF1165894.1, MBF1163962.1, MBF1163963.1, MBF1165895.1, MBF1163964.1, MBF1164476.1, MBF1165454.1, MBF1163424.1, MBF1163425.1, MBF1165009.1, MBF1165007.1, MBF1165870.1, MBF1165714.1, MBF1165951.1, MBF1165008.1, MBF1165010.1, MBF1165826.1, MBF1164139.1, MBF1165947.1, MBF1165827.1, MBF1164948.1, MBF1164949.1, MBF1164947.1, MBF1163523.1, MBF1164723.1, MBF1164744.1, MBF1164745.1, MBF1164743.1, MBF1163480.1, MBF1163478.1, MBF1163481.1, MBF1163479.1, MBF1165167.1, MBF1165722.1, MBF1165721.1, MBF1165893.1, MBF1165720.1, MBF1165723.1, MBF1165118.1, MBF1163709.1, MBF1164661.1, MBF1163618.1, MBF1163616.1, MBF1163615.1, MBF1163617.1, MBF1165943.1, MBF1164774.1, MBF1163468.1, MBF1163467.1, MBF1163469.1, MBF1163466.1, MBF1164488.1, MBF1164540.1, MBF1165137.1, MBF1164553.1, MBF1165138.1, MBF1164552.1, MBF1164539.1, MBF1165829.1, MBF1165830.1, MBF1166107.1, MBF1164622.1, MBF1165967.1, MBF1163878.1, MBF1164775.1, MBF1164541.1

Subsystem: Transport